382_genome (pavan-kumar-s/community_modelling): mannitol cycle
Organism: an organism or community that the file does not name
8 reactions and 9 genes.

- NAD + D-mannitol-1-phosphate <-> H+ + NADH + D-fructose-6-phosphate in the cytosol. D-Mannitol-1-phosphate:NAD+ 5-oxidoreductase (EC 1.1.1.17), encoded by NODE_1_2315876_2317021.
- H2O + D-mannitol-1-phosphate -> Phosphate + D-Mannitol in the cytosol. D-Mannitol-1-phosphate phosphohydrolase (EC 3.1.3.22), encoded by NODE_1_297021_297686.
- NAD + D-Mannitol <-> H+ + NADH + D-Fructose in the cytosol. D-Mannitol:NAD+ 2-oxidoreductase (EC 1.1.1.67), encoded by NODE_1_799819_801264 or NODE_1_3182404_3183861 or NODE_1_144550_143210 or NODE_1_1697318_1698727.
- ATP + D-Fructose -> H+ + ADP + D-fructose-6-phosphate in the cytosol. ATP:D-fructose 6-phosphotransferase (EC 2.7.1.4), encoded by NODE_1_3699446_3700351 or NODE_1_2378048_2377167.
- ATP + D-Fructose -> H+ + ADP + 6-O-phosphonato-beta-D-fructofuranose in the cytosol. ATP:D-fructose 6-phosphotransferase (EC 2.7.1.4), encoded by NODE_1_3699446_3700351 or NODE_1_2378048_2377167.
- NAD + D-mannitol-1-phosphate <-> H+ + NADH + 6-O-phosphonato-beta-D-fructofuranose in the cytosol. D-Mannitol-1-phosphate:NAD+ 5-oxidoreductase (EC 1.1.1.17), encoded by NODE_1_2315876_2317021 or NODE_1_1311630_1312406.
- ATP + FRUCTOSE -> H+ + ADP + 6-O-phosphonato-beta-D-fructofuranose in the cytosol. ATP:D-fructose 6-phosphotransferase (EC 2.7.1.4), encoded by NODE_1_3699446_3700351 or NODE_1_2378048_2377167.
- H2O + 1-O-phosphonato-D-mannitol -> Phosphate + D-Mannitol in the cytosol. mannitol-1-phosphate phosphatase (EC 3.1.3.22), encoded by NODE_1_297021_297686.

Genes: NODE_1_2315876_2317021, NODE_1_3699446_3700351, NODE_1_2378048_2377167, NODE_1_799819_801264, NODE_1_3182404_3183861, NODE_1_144550_143210, NODE_1_1697318_1698727, NODE_1_297021_297686, NODE_1_1311630_1312406